A KEGG organism pathway
Organism: Streptococcus pyogenes A20 (serotype M1) (Prokaryotes > Bacteria > Bacilli > Streptococcus)
Derived from the reference map by orthology, which does not show that the pathway is active here.

## Reactions
- L-Alanine <=> D-Alanine (R00401, EC 5.1.1.1). Catalysed by alanine racemase: alr (A20_1582c).
- D-Alanine => D-Alanyl-D-alanine. ATP + 2 D-Alanine <=> ADP + Orthophosphate + D-Alanyl-D-alanine (R01150, EC 6.3.2.4). Catalysed by D-alanine-D-alanine ligase: ddl (A20_1192c).
- D-Alanine => O-D-Alanyl-poly(ribitol phosphate). ATP + D-Alanine + Poly(ribitol phosphate) <=> AMP + Diphosphate + O-D-Alanyl-poly(ribitol phosphate) (R02718, EC 6.1.1.13). Catalysed by D-alanine--poly(phosphoribitol) ligase subunit 1: dltA (A20_1107c); D-alanine--poly(phosphoribitol) ligase subunit 2: dltC (A20_1105c).
- D-Glutamate => UDP-N-acetylmuramoyl-L-alanyl-D-glutamate. ATP + UDP-N-acetylmuramoyl-L-alanine + D-Glutamate <=> ADP + Orthophosphate + UDP-N-acetylmuramoyl-L-alanyl-D-glutamate (R02783, EC 6.3.2.9). Catalysed by UDP-N-acetylmuramoylalanine--D-glutamate ligase: murD (A20_1287c).
- L-Glutamate <=> D-Glutamate (R00260, EC 5.1.1.3). Catalysed by glutamate racemase: murI (A20_0351).

Name of this pathway: D-Amino acid metabolism - Streptococcus pyogenes A20 (serotype M1)
KEGG pathway spya00470
Class: Metabolism > Metabolism of other amino acids
